Exchange and demand reactions in Rickettsia conorii str. Malish 7
Subsystem of 272944.4 (emmamglass/PATHGENN), a genome-scale metabolic model of Rickettsia conorii str. Malish 7. It holds 49 reactions.

Boundary reactions, extracellular, both ways: hexacosanoate; Mn2+; Mg; Ca2+; IMP; TPP; L-met-L-ala; Co3+; alpha-Ribazole; L-Histidine; Glycerophosphoglycerol; FADH2; Sulfite; Episterol; Na+; Dethiobiotin; 3MOP; K+; Phosphate; H+; H2O; methymenaquinol 7; L-Alanine; L-Arginine; L-Asparagine; L-Aspartate; L-Cysteine; L-Glutamine; L-Glutamate; Glycine; L-Isoleucine; L-Leucine; L-Lysine; L-Methionine; L-Phenylalanine; L-Proline; L-Serine; L-Threonine; L-Tryptophan; L-Tyrosine; L-Valine; D-Glucose; Co2+; Fe2+; Cl-; Histidine; ProtoporphyrinogenIX; O2.

Boundary reactions, cytosol, leaves the system: Biomass.